AGORA 1.03 Neisseria flavescens SK114: Lipopolysaccharide biosynthesis
Organism: Neisseria flavescens SK114
30 reactions and 19 genes.

- D-Arabinose 5-phosphate + H2O + Phosphoenolpyruvate <-> 3-Deoxy-D-manno-octulosonate 8-phosphate + phosphate in the cytosol. 3-deoxy-D-manno-octulosonic-acid 8-phosphate synthease, reversible, encoded by g.2606.peg.1625.
- H2O + 3-Deoxy-D-manno-octulosonate 8-phosphate -> 3-Deoxy-D-manno-2-octulosonate + phosphate in the cytosol. 3-deoxy-manno-octulosonate-8-phosphatase (EC 3.1.3.45), encoded by g.2606.peg.1552.
- CTP + 3-Deoxy-D-manno-2-octulosonate -> CMP-3-deoxy-D-manno-octulosonate + Diphosphate in the cytosol. 3-deoxy-manno-octulosonate cytidylyltransferase (EC 2.7.7.38), encoded by g.2606.peg.1274 or (g.2606.peg.274 or g.2606.peg.1568).
- CMP-3-deoxy-D-manno-octulosonate + KDO-lipid IV(A) <-> CMP + H+ + KDO(2)-lipid IV(A) in the cytosol. 3-deoxy-D-manno-octulosonic acid transferase, encoded by g.2606.peg.1870.
- Dodecanoyl-ACP (n-C12:0ACP) + KDO(2)-lipid IV(A) -> acyl carrier protein + KDO(2)-lipid IV(A) with laurate in the cytosol. Endotoxin Synthesis (lauroyl transferase) (EC 2.3.1.241), encoded by g.2606.peg.1006 or g.2606.peg.1214.
- KDO(2)-lipid IV(A) with laurate + Myristoyl-ACP (n-C14:0ACP) -> acyl carrier protein + KDO(2)-lipid (A) in the cytosol. Endotoxin Synthesis (myristoyl transferase) (EC 2.3.1.243), encoded by unknown gene.
- ADP-L-glycero-D-manno-heptose + KDO(2)-lipid (A) -> ADP + H+ + heptosyl-kdo2-lipidA in the cytosol. heptosyltransferase I (LPS core synthesis) (EC 2.4), encoded by g.2606.peg.1352.
- ADP-L-glycero-D-manno-heptose + heptosyl-kdo2-lipidA -> ADP + H+ + heptosyl-heptosyl-kdo2-lipidA in the cytosol. heptosyltransferase II (LPS core synthesis) (EC 2), encoded by g.2606.peg.187.
- ATP + heptosyl-heptosyl-kdo2-lipidA -> ADP + H+ + phospho-heptosyl-heptosyl-kdo2-lipidA in the cytosol. LPS heptose kinase I (LPS core synthesis), encoded by unknown gene.
- ADP-L-glycero-D-manno-heptose + phospho-heptosyl-heptosyl-kdo2-lipidA -> ADP + H+ + heptosyl-phospho-heptosyl-heptosyl-kdo2-lipidA in the cytosol. heptosyltransferase III (LPS core synthesis), encoded by g.2606.peg.1068.
- ATP + heptosyl-phospho-heptosyl-heptosyl-kdo2-lipidA -> ADP + H+ + phospho-heptosyl-phospho-heptosyl-heptosyl-kdo2-lipidA in the cytosol. LPS heptose kinase II (LPS core synthesis), encoded by unknown gene.
- CMP-3-deoxy-D-manno-octulosonate + phospho-heptosyl-phospho-heptosyl-heptosyl-kdo2-lipidA -> CMP + H+ + kdo-phospho-heptosyl-phospho-heptosyl-heptosyl-kdo2-lipidA in the cytosol. 3-deoxy-D-manno-octulosonic acid transferase III (LPS core biosynthesis), encoded by unknown gene.
- dTDP-L-rhamnose + kdo-phospho-heptosyl-phospho-heptosyl-heptosyl-kdo2-lipidA -> dTDP + H+ + inner core oligosaccharide lipid A (E coli) in the cytosol. rhamnosyltransferase I (LPS core biosynthesis), encoded by unknown gene.
- inner core oligosaccharide lipid A (E coli) + UDPglucose -> glucosyl-inner core oligosaccharide lipid A + H+ + UDP in the cytosol. glucosyltransferase I (LPS core synthesis), encoded by unknown gene.
- glucosyl-inner core oligosaccharide lipid A + UDPglucose -> galactosyl-glucosyl-inner core oligosaccharide lipid A + H+ + UDP in the cytosol. galactosyltransferase I (LPS core synthesis), encoded by unknown gene.
- galactosyl-glucosyl-inner core oligosaccharide lipid A + UDPglucose -> glucosyl-galactosyl-glucosyl-inner core oligosaccharide lipid A + H+ + UDP in the cytosol. glucosyltransferase II (LPS core synthesis), encoded by unknown gene.
- glucosyl-galactosyl-glucosyl-inner core oligosaccharide lipid A + UDPglucose -> glucosyl-glucosyl-galactosyl-glucosyl-inner core oligosaccharide lipid A + H+ + UDP in the cytosol. glucosyltransferase III (LPS core synthesis), encoded by unknown gene.
- ADP-L-glycero-D-manno-heptose + glucosyl-glucosyl-galactosyl-glucosyl-inner core oligosaccharide lipid A -> ADP + core oligosaccharide lipid A + H+ in the cytosol. heptosyltransferase IV (LPS core synthesis) (EC 2.4.1.56), encoded by unknown gene.
- CMP-3-deoxy-D-manno-octulosonate + 2,3,23-Tetrakis(beta-hydroxymyristoyl)-D-glucosaminyl-1,6-beta-D-glucosamine 1,4-bisphosphate -> CMP + H+ + KDO-lipid IV(A) in the cytosol. 3-deoxy-D-manno-octulosonic acid transferase (EC 2.4.99.12), encoded by g.2606.peg.1870.
- Sedoheptulose 7-phosphate <-> D-Glycero-D-manno-heptose 7-phosphate in the cytosol. sedoheptulose 7-phosphate isomerase (reversible), encoded by unknown gene.
- ATP + D-Glycero-D-manno-heptose 7-phosphate -> ADP + D-Glycero-D-manno-heptose 1,7-bisphosphate + H+ in the cytosol. D-glycero-D-manno-heptose 7-phosphate kinase, encoded by unknown gene.
- D-Glycero-D-manno-heptose 1,7-bisphosphate + H2O -> D-Glycero-D-manno-heptose 1-phosphate + phosphate in the cytosol. D-glycero-D-manno-heptose 1,7-bisphosphate phosphatase, encoded by g.2606.peg.1627.
- ATP + D-Glycero-D-manno-heptose 1-phosphate + H+ -> ADP-D-glycero-D-manno-heptose + Diphosphate in the cytosol. D-glycero-D-manno-hepose 1-phosphate adenyltransferase (EC 2.7.7.70), encoded by unknown gene.
- ADP-D-glycero-D-manno-heptose -> ADP-L-glycero-D-manno-heptose in the cytosol. ADP-D-glycero-D-manno-heptose epimerase (EC 5.1.3.20), encoded by g.2606.peg.1025.
- dTDP-4-dehydro-6-deoxy-L-mannose(2-) + H+ + NADPH <-> dTDP-L-rhamnose + NADP+ in the cytosol. dTDP-4-dehydrorhamnose reductase, reversible, encoded by g.2606.peg.1515 or g.2606.peg.1515.
- H2O + UDP-3-O-(3-hydroxytetradecanoyl)-N-acetylglucosamine -> acetate + UDP-3-O-(3-hydroxytetradecanoyl)-D-glucosamine in the cytosol. UDP-3-O-acetylglucosamine deacetylase (EC 3.5.1.108), encoded by g.2606.peg.1895.
- (R)-3-Hydroxytetradecanoyl-[acyl-carrier protein] + UDP-3-O-(3-hydroxytetradecanoyl)-D-glucosamine -> acyl carrier protein + H+ + UDP-2,3-bis(3-hydroxytetradecanoyl)glucosamine in the cytosol. UDP-3-O-(3-hydroxymyristoyl)glucosamine acyltransferase (EC 2.3.1.191), encoded by g.2606.peg.203.
- 2,3-Bis(3-hydroxytetradecanoyl)-beta-D-glucosaminyl 1-phosphate + UDP-2,3-bis(3-hydroxytetradecanoyl)glucosamine -> H+ + Lipid A Disaccharide + UDP in the cytosol. Lipid A disaccaride synthase (EC 2.4.1.182), encoded by g.2606.peg.844.
- ATP + Lipid A Disaccharide -> ADP + H+ + 2,3,23-Tetrakis(beta-hydroxymyristoyl)-D-glucosaminyl-1,6-beta-D-glucosamine 1,4-bisphosphate in the cytosol. Tetraacyldisaccharide 4kinase (EC 2.7.1.130), encoded by g.2606.peg.1744.
- H2O + UDP-2,3-bis(3-hydroxytetradecanoyl)glucosamine -> 2 H+ + 2,3-Bis(3-hydroxytetradecanoyl)-beta-D-glucosaminyl 1-phosphate + UMP in the cytosol. UDP-sugar hydrolase (EC 3.6.1.54), encoded by g.2606.peg.1185.

Genes: g.2606.peg.1025, g.2606.peg.1870, g.2606.peg.1006, g.2606.peg.1214, g.2606.peg.1627, g.2606.peg.1352, g.2606.peg.187, g.2606.peg.1068, g.2606.peg.1274, g.2606.peg.274, g.2606.peg.1568, g.2606.peg.1552, g.2606.peg.1625, g.2606.peg.844, g.2606.peg.1515, g.2606.peg.1744, g.2606.peg.203, g.2606.peg.1895, g.2606.peg.1185